De Novo Triacylglycerol Biosynthesis TG(18:1(11Z)/14:0/20:2(11Z,14Z)) (SMP0159415)

Organism: Bos taurus
Category: Metabolite Pathway / Metabolic
Propagated by homology from SMP0033039

Summary:
A triglyceride (TG, triacylglycerol, TAG, or triacylglyceride) is an ester derived from glycerol and three fatty acids. Triglycerides are the main constituents of body fat in humans and other animals, as well as vegetable fat. They are also present in the blood to enable the bidirectional transference of adipose fat and blood glucose from the liver, and are a major component of human skin oils. (Wikipedia) De novo biosynthesis of triglycerides is also known as the phosphatidic acid pathway, and it is mainly associated with the liver and adipose tissue. All membrane-localized enzymes are coloured dark green in the image. First, dihydroxyacetone phosphate (or glycerone phosphate) from glycolysis is used by the cytosolic enzyme glycerol-3-phosphate dehydrogenase [NAD(+)] to synthesize sn-glycerol 3-phosphate. Second, the mitochondrial outer membrane enzyme glycerol-3-phosphate acyltransferase esterifies an acyl-group to the sn-1 position of sn-glycerol 3-phosphate to form 1-acyl-sn-glycerol 3-phosphate (lysophosphatidic acid or LPA). The next three steps are localized to the endoplasmic reticulum membrane. The enzyme 1-acyl-sn-glycerol-3-phosphate acyltransferase converts LPA into phosphatidic acid (1,2-diacyl-sn-glycerol 3-phosphate) by esterifying an acyl-group to the sn-2 position of the glycerol backbone. Next, magnesium-dependent phosphatidate phosphatase catalyzes the conversion of phosphatidic acid into diacylglycerol. Last, the enzyme diacylglycerol O-acyltransferase synthesizes triacylglycerol from diacylglycerol and a fatty acyl-CoA.

Proteins:
Glycerol-3-phosphate dehydrogenase [NAD(+)], cytoplasmic (GPD1, Q5EA88)

Metabolites:
cis-Vaccenoyl-CoA; Coenzyme A; DG(18:1(11Z)/14:0/0:0); Dihydroxyacetone phosphate; Eicosadienoyl-CoA; Glycerol 3-phosphate; Hydrogen Ion; LysoPA(18:1(11Z)/0:0); NAD; NADH; PA(18:1(11Z)/14:0); Phosphate; Tetradecanoyl-CoA ; TG(18:1(11Z)/14:0/20:2(11Z,14Z)); Water

Reactions among these elements:
1. Dihydroxyacetone phosphate + NADH => Glycerol 3-phosphate + NAD; catalyst: Glycerol-3-phosphate dehydrogenase [NAD(+)], cytoplasmic (GPD1)
2. cis-Vaccenoyl-CoA + Glycerol 3-phosphate => Coenzyme A + LysoPA(18:1(11Z)/0:0); catalyst: Glycerol-3-phosphate acyltransferase (GNPAT), glycerol-3-phosphate acyltransferase
3. LysoPA(18:1(11Z)/0:0) + Tetradecanoyl-CoA  => Coenzyme A + PA(18:1(11Z)/14:0); catalyst: 1-Acyl-sn-glycerol-3-phosphate acyltransferase
4. PA(18:1(11Z)/14:0) + Water => DG(18:1(11Z)/14:0/0:0) + Phosphate; catalyst: Phosphatidate phosphatase
5. DG(18:1(11Z)/14:0/0:0) + Eicosadienoyl-CoA => TG(18:1(11Z)/14:0/20:2(11Z,14Z)) + Coenzyme A; catalyst: Diacylglycerol O-acyltransferase

References:
PMID 16305752, PMID 16276094, PMID 11860120, PMID 19393038, PMID 11827942, PMID 12077321